One subsystem of AGORA2 Clostridioides difficile 630, a genome-scale metabolic model of Clostridioides difficile 630, version 2.01: 3 reactions and 3 genes.

reaction | equation | compartment | EC | gene rule | PMID
6-phospho-3-hexuloisomerase | D-arabino-6-Phospho-hex-3-ulose ⇌ D-Fructose 6-phosphate | cytosol | 5.3.1.27 | CDIF630_RS16775 or xylA [WP_009898127.1] | -
alpha,beta-Dihydroxyethyl-TPP:formaldehyde glycolaldehydetransferase | alpha,beta-Dihydroxyethyl-ThDP + formaldehyde ⇌ glycerone + H+ + Thiamine diphosphate | cytosol | - | WP_011861141.1 | -
D-Xylulose-5-phosphate:formaldehyde glycolaldehydetransferase | formaldehyde + D-xylulose 5-phosphate(2-) ⇌ glycerone + Glyceraldehyde 3-phosphate | cytosol | - | WP_011861141.1 | -

Genes: CDIF630_RS16775, xylA, WP_011861141.1

Subsystem: Methane metabolism